One subsystem of AGORA2 Escherichia coli DEC12A, a genome-scale metabolic model of Escherichia coli DEC12A, version 2.01: 4 reactions and 5 genes.

1. Dimethylallyltranstransferase, EC 2.5.1.1
   Dimethylallyl diphosphate + Isopentenyl diphosphate → Geranyl diphosphate + Diphosphate  (cytosol)
   Genes: unknown genes and (WP_001047340.1 or BE86_RS07610) and (WP_000347235.1 or BE86_RS22240)
   Rhea 22411; KEGG R01658; MetaNetX MNXR97512

2. Geranyltranstransferase, EC 2.5.1.10
   Geranyl diphosphate + Isopentenyl diphosphate → Farnesyl diphosphate + Diphosphate  (cytosol)
   Genes: unknown genes and (WP_001047340.1 or BE86_RS07610) and (WP_000347235.1 or BE86_RS22240)) or (BE86_RS22240 or WP_000347235.1)
   Rhea 19364; KEGG R02003; MetaNetX MNXR99634

3. Farnesyltranstransferase, EC 2.5.1.29
   Farnesyl diphosphate + Isopentenyl diphosphate → 2-trans,6-trans,10-trans-geranylgeranyl diphosphate(3-) + Diphosphate  (cytosol)
   Genes: BE86_RS07610 or WP_001047340.1
   MetaNetX MNXR55435

4. Farnesyltranstransferase (Trans, Trans, Cis-Geranylgeranyl Diphosphate-Generating), EC 2.5.1.-
   Farnesyl diphosphate + Isopentenyl diphosphate → Diphosphate + trans,trans,cis-Geranylgeranyl diphosphate  (cytosol)
   Genes: BE86_RS23425
   MetaNetX MNXR99666

Subsystem: Cholesterol metabolism